alpha-Linolenic acid metabolism in Flavobacterium columnare (strain ATCC 49512 / CIP 103533 / TG 44/87)
Subsystem of Path2Models BMID000000141360, a genome-scale metabolic model of Flavobacterium columnare (strain ATCC 49512 / CIP 103533 / TG 44/87). It holds 7 reactions and 5 genes.
The model assigns no subsystems; reactions are grouped by the KEGG pathway of their KEGG reaction, so a group may be only a fragment of its pathway. Arrows are two-way because the pipeline did not curate directions.

- H(+) + NADH(2-) + OPC8-3-ketoacyl-CoA ⇌ OPC8-3-hydroxyacyl-CoA + NAD(+) in the intracellular. R07890 (EC 1.1.1.211, 1.1.1.35), encoded by MetaCyc_GHZN_1182_MONOMER or MetaCyc_GHZN_1550_MONOMER.
- H2O + OPC8-trans-2-enoyl-CoA ⇌ OPC8-3-hydroxyacyl-CoA in the intracellular. R07889 (EC 4.2.1.17, 4.2.1.74), encoded by MetaCyc_GHZN_2722_MONOMER.
- H(+) + NADH(2-) + OPC6-3-ketoacyl-CoA ⇌ OPC6-3-hydroxyacyl-CoA + NAD(+) in the intracellular. R07894 (EC 1.1.1.211, 1.1.1.35), encoded by MetaCyc_GHZN_1182_MONOMER or MetaCyc_GHZN_1550_MONOMER.
- H2O + OPC6-trans-2-enoyl-CoA ⇌ OPC6-3-hydroxyacyl-CoA in the intracellular. R07893 (EC 4.2.1.17, 4.2.1.74), encoded by MetaCyc_GHZN_2722_MONOMER.
- H(+) + NADH(2-) + OPC4-3-ketoacyl-CoA ⇌ OPC4-3-hydroxyacyl-CoA + NAD(+) in the intracellular. R07898 (EC 1.1.1.211, 1.1.1.35), encoded by MetaCyc_GHZN_1182_MONOMER or MetaCyc_GHZN_1550_MONOMER.
- H2O + OPC4-trans-2-enoyl-CoA ⇌ OPC4-3-hydroxyacyl-CoA in the intracellular. R07897 (EC 4.2.1.17, 4.2.1.74), encoded by MetaCyc_GHZN_2722_MONOMER.
- H2O + jasmonoyl-CoA ⇌ H(+) + CoA + (+)-7-iso-jasmonate in the intracellular. R07902 (EC 3.1.2.20, 3.2.1.-), encoded by MetaCyc_GHZN_1040_MONOMER or MetaCyc_GHZN_1746_MONOMER.